Bacteroides_stercoris (ChildrenGutMicrobialGEMs): Glycolysis / Gluconeogenesis
Organism: Bacteroides stercoris
13 reactions.

- 2-Phospho-D-glycerate <-> H2O + Phosphoenolpyruvate in the cyrosol. 2-Phospho-D-glycerate hydro-lyase (EC 4.2.1.11), no gene assigned.
- ATP + Pyruvate <-> ADP + Phosphoenolpyruvate in the cyrosol. ATP:pyruvate O2-phosphotransferase (EC 2.7.1.40), no gene assigned.
- Glucose-1-phosphate <-> D-glucose-6-phosphate in the cyrosol. alpha-D-Glucose 1-phosphate 1,6-phosphomutase (EC 5.4.2.2), no gene assigned.
- D-glucose-6-phosphate <-> beta-D-Glucose 6-phosphate in the cyrosol. alpha-D-Glucose 6-phosphate ketol-isomerase (EC 5.1.3.15), no gene assigned.
- beta-D-Glucose 6-phosphate <-> D-fructose-6-phosphate in the cyrosol. beta-D-Glucose 6-phosphate ketol-isomerase (EC 5.3.1.9), no gene assigned.
- ATP + beta-D-Glucose <-> ADP + beta-D-Glucose 6-phosphate in the cyrosol. ATP:D-glucose 6-phosphotransferase (EC 2.7.1.1), no gene assigned.
- D-Glucose <-> beta-D-Glucose in the cyrosol. alpha-D-Glucose 1-epimerase (EC 5.1.3.3), no gene assigned.
- H+ + Pyruvate + TPP -> CO2 + 2-Hydroxyethyl-ThPP in the cyrosol. pyruvate:thiamin diphosphate acetaldehydetransferase (EC 1.2.4.1), no gene assigned.
- Phosphate + NAD + Glyceraldehyde3-phosphate <-> NADH + 1,3-Bisphospho-D-glycerate in the cyrosol. D-Glyceraldehyde-3-phosphate:NAD+ oxidoreductase(phosphorylating) (EC 1.2.1.12), no gene assigned.
- H+ + ATP + 3-Phosphoglycerate <-> ADP + 1,3-Bisphospho-D-glycerate in the cyrosol. ATP:3-phospho-D-glycerate 1-phosphotransferase (EC 2.7.2.3), no gene assigned.
- 2-Phospho-D-glycerate <-> 3-Phosphoglycerate in the cyrosol. 2-Phospho-D-glycerate 2,3-phosphomutase (EC 5.4.2.1), no gene assigned.
- H+ + ATP + Oxaloacetate -> ADP + CO2 + Phosphoenolpyruvate in the cyrosol. ATP:oxaloacetate carboxy-lyase (transphosphorylating) (EC 4.1.1.49), no gene assigned.
- Glyceraldehyde3-phosphate <-> Glycerone-phosphate in the cyrosol. D-Glyceraldehyde-3-phosphate ketol-isomerase (EC 5.3.1.1), no gene assigned.